A KEGG organism pathway
Organism: Lactobacillus amylovorus GRL1118 (Prokaryotes > Bacteria > Bacilli > Lactobacillus)
Genes are placed on KEGG's reference pathway by orthology. The organism may not use every step.

Reaction sequence 1
(1) D-Glucose 1-phosphate => dTDP-glucose. dTTP + D-Glucose 1-phosphate <=> Diphosphate + dTDP-glucose (R02328, EC 2.7.7.24). Catalysed by glucose-1-phosphate thymidylyltransferase: LAB52_08530.
(2) dTDP-glucose => dTDP-4-oxo-6-deoxy-D-glucose. dTDP-glucose <=> dTDP-4-oxo-6-deoxy-D-glucose + H2O (R06513, EC 4.2.1.46). Catalysed by dTDP-glucose 4,6-dehydratase: LAB52_08535.
(3) dTDP-4-oxo-6-deoxy-D-glucose <=> dTDP-4-dehydro-beta-L-rhamnose (R06514, EC 5.1.3.13). Catalysed by dTDP-4-dehydrorhamnose 3,5-epimerase: LAB52_08525.
(4) dTDP-4-dehydro-beta-L-rhamnose => dTDP-L-rhamnose. dTDP-L-rhamnose + NADP+ <=> dTDP-4-dehydro-beta-L-rhamnose + NADPH + H+ (R02777, EC 1.1.1.133). Catalysed by dTDP-4-dehydrorhamnose reductase: LAB52_08520.

Further reactions
* D-Glucose 1-phosphate <=> D-Glucose 6-phosphate (R08639, EC 5.4.2.2). Catalysed by phosphoglucomutase: LAB52_03385.

This pathway is Streptomycin biosynthesis - Lactobacillus amylovorus GRL1118.
KEGG pathway lay00521
Class: Metabolism > Biosynthesis of other secondary metabolites

Modules complete in this genome
* dTDP-L-Rha biosynthesis, Glc-1P => dTDP-L-Rha (M00793)
